Path2Models BMID000000141340: Porphyrin and chlorophyll metabolism
Organism: Corynebacterium glutamicum (strain R)
35 reactions and 36 genes.
The model assigns no subsystems; reactions are grouped by the KEGG pathway of their KEGG reaction, so a group may be only a fragment of its pathway. Arrows are two-way because the pipeline did not curate directions.

1. protoheme IX farnesyltransferase, EC 2.5.1.-
   H2O + heme b + Farnesyl diphosphate ⇌ diphosphate(3-) + ferroheme o  (intracellular)
   Genes: cgR_1623 or MetaCyc_GJBE_1697_MONOMER

2. R07412
   ferroheme o ⇌ heme a  (intracellular)
   Genes: cgR_1620

3. L-glutamate:tRNA(Glu) ligase (AMP-forming), EC 6.1.1.17, 6.1.1.24
   ATP + L-glutamate + tRNA(Glu) ⇌ diphosphate(3-) + AMP + L-glutamyl-tRNA(Glu)  (intracellular)
   Genes: cgR_0310 or cgR_1371 or MetaCyc_GJBE_1423_MONOMER

4. L-glutamate-semialdehyde: NADP+ oxidoreductase(L-glutamyl-tRNA(Glu)-forming), EC 1.2.1.70
   H(+) + NADPH + L-glutamyl-tRNA(Glu) ⇌ (S)-4-amino-5-oxopentanoic acid zwitterion + NADP(+) + tRNA(Glu)  (intracellular)
   Genes: cgR_0488 or MetaCyc_GJBE_511_MONOMER

5. (S)-4-Amino-5-oxopentanoate 4,5-aminomutase, EC 5.4.3.8
   5-aminolevulinate ⇌ (S)-4-amino-5-oxopentanoic acid zwitterion  (intracellular)
   Genes: cgR_0507 or MetaCyc_GJBE_531_MONOMER

6. magnesium-protoporphyrin-IX 13-monomethyl ester,NADPH:oxygen oxidoreductase (hydroxylating), EC 1.14.13.81
   H2O + NADP(+) + 131-hydroxy-magnesium-protoporphyrin IX 13-monomethyl ester ⇌ H(+) + dioxygen + NADPH + magnesium-protoporphyrin IX 13-monomethyl ester  (intracellular)

7. S-adenosyl-L-methionine:magnesium-protoporphyrin-IX O-methyltransferase, EC 2.1.1.11
   S-adenosyl-L-homocysteine + magnesium-protoporphyrin IX 13-monomethyl ester ⇌ S-adenosyl-L-methionine + Mg-protoporphyrin  (intracellular)

8. coproporphyrinogen-III:S-adenosyl-L-methionine oxidoreductase(decarboxylating), EC 1.3.99.22
   2 CO(2) + 2 5'-deoxyadenosine + protoporphyrinogen(2-) + 2 L-methionine zwitterion ⇌ 2 S-adenosyl-L-methionine + coproporphyrinogen III(4-)  (intracellular)
   Genes: cgR_2164 or MetaCyc_GJBE_2257_MONOMER

9. S-adenosyl-L-methionine:uroporphyrin-III C-methyltransferase, EC 2.1.1.107
   H(+) + 2 S-adenosyl-L-homocysteine + dihydrosirohydrochlorin ⇌ 2 S-adenosyl-L-methionine + uroporphyrinogen III(8-)  (intracellular)
   Genes: cgR_0499 or cgR_1827

10. S-Adenosyl-L-methionine:1-precorrin-6Y C5,15-methyltransferase (C-12-decarboxylating), EC 2.1.1.132
   2 H(+) + CO(2) + precorrin-8X(7-) + 2 S-adenosyl-L-homocysteine ⇌ 2 S-adenosyl-L-methionine + precorrin-6B  (intracellular)
   Genes: cgR_1545

11. Uroporphyrinogen-III carboxy-lyase, EC 4.1.1.37
   4 H(+) + uroporphyrinogen III(8-) ⇌ 4 CO(2) + coproporphyrinogen III(4-)  (intracellular)
   Genes: cgR_0505 or MetaCyc_GJBE_529_MONOMER

12. Uroporphyrinogen I carboxy-lyase, EC 4.1.1.37
   4 H(+) + uroporphyrinogen I ⇌ 4 CO(2) + coproporphyrinogen I  (intracellular)
   Genes: cgR_0505 or MetaCyc_GJBE_529_MONOMER

13. Coproporphyrinogen:oxygen oxidoreductase(decarboxylating), EC 1.3.3.3
   2 H(+) + dioxygen + coproporphyrinogen III(4-) ⇌ 2 CO(2) + 2 H2O + protoporphyrinogen(2-)  (intracellular)
   Genes: cgR_2164 or MetaCyc_GJBE_2257_MONOMER

14. protoporphyrinogen-IX:oxygen oxidoreductase, EC 1.3.3.4
   3 hydrogen peroxide + Protoporphyrin ⇌ protoporphyrinogen(2-) + 3 dioxygen  (intracellular)
   Genes: cgR_0506 or MetaCyc_GJBE_530_MONOMER

15. Fe(II):oxygen oxidoreductase, EC 1.16.3.1
   4 H(+) + 4 Fe(2+) + dioxygen ⇌ 4 Fe(3+) + 2 H2O  (intracellular)
   Genes: cgR_2433

16. Hemoglobin:oxygen oxidoreductase (alpha-methylene-oxydizing, hydroxylating), EC 1.14.99.3
   Fe(3+) + 3 H2O + carbon monoxide(1+) + biliverdin(2-) + FAD + globin ⇌ FADH2 + 3 dioxygen + hemoglobin  (intracellular)
   Genes: cgR_2104

17. magnesium-protoporphyrin-IX 13-monomethyl ester,NADPH:oxygen oxidoreductase (hydroxylating), EC 1.14.13.81
   2 H2O + NADP(+) + 131-oxo-magnesium-protoporphyrin IX 13-monomethyl ester ⇌ H(+) + dioxygen + NADPH + 131-hydroxy-magnesium-protoporphyrin IX 13-monomethyl ester  (intracellular)

18. magnesium-protoporphyrin-IX 13-monomethyl ester,NADPH:oxygen oxidoreductase (hydroxylating), EC 1.14.13.81
   2 H2O + NADP(+) + divinyl protochlorophyllide a ⇌ H(+) + dioxygen + NADPH + 131-oxo-magnesium-protoporphyrin IX 13-monomethyl ester  (intracellular)

19. protoporphyrinogen IX:menaquinone oxidoreductase, EC 1.3.5.3
   Protoporphyrin + 3 Menaquinol ⇌ protoporphyrinogen(2-) + 3 Menaquinone  (intracellular)
   Genes: cgR_0506

20. Hydroxymethylbilane hydro-lyase(cyclizing), EC 4.2.1.75
   H2O + uroporphyrinogen III(8-) ⇌ preuroporphyrinogen(8-)  (intracellular)
   Genes: cgR_0499

21. porphobilinogen:(4-[2-carboxyethyl]-3-[carboxymethyl]pyrrol-2-yl)methyltransferase (hydrolysing), EC 2.5.1.61, 4.2.1.24, 4.3.1.8
   H2O + 4 porphobilinogen(1-) ⇌ 4 NH4(+) + preuroporphyrinogen(8-)  (intracellular)
   Genes: cgR_0489

22. Magnesium-protoporphyrin IX chelatase, EC 6.6.1.1
   H2O + ATP + Mg(2+) + Protoporphyrin ⇌ 3 H(+) + ADP + phosphate + Mg-protoporphyrin  (intracellular)
   Genes: cgR_1140 or cgR_1826 or MetaCyc_GJBE_1187_MONOMER

23. Chlorophyllide-a:NADP+ 7,8-oxidoreductase, EC 1.3.1.33
   H(+) + NADPH + monovinyl protochlorophyllide a ⇌ NADP(+) + chlorophyllide a  (intracellular)

24. ATP-dependent ferredoxin:protochlorophyllide-a 7,8-oxidoreductase, EC 1.3.7.7
   reduced ferredoxin + 2 ATP + chlorophyllide a ⇌ oxidized ferredoxin + 2 ADP + 2 phosphate + monovinyl protochlorophyllide a  (intracellular)

25. chlorophyllide-a:NADP+ oxidoreductase, EC 1.3.1.33, 1.3.1.75
   H(+) + NADPH + divinyl protochlorophyllide a ⇌ NADP(+) + monovinyl protochlorophyllide a  (intracellular)

26. R05222, EC 2.7.7.62
   H(+) + GTP + adenosylcobinamide phosphate(1-) ⇌ diphosphate(3-) + adenosylcobinamide-GDP  (intracellular)
   Genes: cgR_2080 or MetaCyc_GJBE_2167_MONOMER

27. R05223, EC 2.7.8.26
   H(+) + GMP(3-) + adenosylcobalamin ⇌ adenosylcobinamide-GDP + alpha-ribazole  (intracellular)
   Genes: cgR_2082 or MetaCyc_GJBE_2169_MONOMER

28. R04594, EC 3.1.3.73
   alpha-ribazole + phosphate ⇌ alpha-ribazole 5'-phosphate(2-) + H2O  (intracellular)

29. Nicotinate-nucleotide:dimethylbenzimidazole phospho-D-ribosyltransferase, EC 2.4.2.21
   H(+) + alpha-ribazole 5'-phosphate(2-) + nicotinate ⇌ 5,6-dimethylbenzimidazole + nicotinate beta-D-ribonucleotide  (intracellular)
   Genes: cgR_2081 or MetaCyc_GJBE_2168_MONOMER

30. protoheme ferro-lyase (protoporphyrin-forming), EC 4.99.1.1
   2 H(+) + heme b ⇌ Fe(2+) + Protoporphyrin  (intracellular)
   Genes: cgR_1595 or MetaCyc_GJBE_1669_MONOMER

31. 5-aminolevulinate hydro-lyase (adding 5-aminolevulinate and cyclizing; porphobilinogen-forming), EC 4.2.1.24
   H(+) + 2 H2O + porphobilinogen(1-) ⇌ 2 5-aminolevulinate  (intracellular)
   Genes: cgR_0501 or MetaCyc_GJBE_525_MONOMER

32. R05221, EC 2.7.1.156
   H(+) + ADP + adenosylcobinamide phosphate(1-) ⇌ ATP + adenosylcobinamide  (intracellular)
   Genes: cgR_2080

33. R06558, EC 2.7.1.156
   H(+) + GTP + adenosylcobinamide ⇌ H(+) + GDP(2-) + adenosylcobinamide phosphate(1-)  (intracellular)
   Genes: cgR_2080

34. adenosylcobyric acid:(R)-1-aminopropan-2-yl phosphate ligase, EC 6.3.1.10
   H(+) + ADP + adenosylcobinamide phosphate(1-) + phosphate ⇌ (R)-1-ammoniopropan-2-yl phosphate(1-) + ATP + adenosylcobyrate  (intracellular)

35. R05225, EC 6.3.5.10
   4 H(+) + 4 ADP + adenosylcobyrate + 4 L-glutamate + 4 phosphate ⇌ adenosylcob(III)yrinate a,c-diamide + 4 H2O + 4 ATP + 4 L-glutamine zwitterion  (intracellular)
   Genes: MetaCyc_GJBE_338_MONOMER

Genes: cgR_2164, MetaCyc_GJBE_2257_MONOMER, cgR_1623, MetaCyc_GJBE_1697_MONOMER, cgR_1595, MetaCyc_GJBE_1669_MONOMER, cgR_2433, cgR_1140, cgR_1826, MetaCyc_GJBE_1187_MONOMER, cgR_0506, MetaCyc_GJBE_530_MONOMER, cgR_0505, MetaCyc_GJBE_529_MONOMER, cgR_0499, cgR_1827, cgR_0489, cgR_0501, MetaCyc_GJBE_525_MONOMER, cgR_0507, MetaCyc_GJBE_531_MONOMER, cgR_0488, MetaCyc_GJBE_511_MONOMER, cgR_0310, cgR_1371, MetaCyc_GJBE_1423_MONOMER, cgR_2080, MetaCyc_GJBE_2167_MONOMER, cgR_2082, MetaCyc_GJBE_2169_MONOMER, cgR_2081, MetaCyc_GJBE_2168_MONOMER, cgR_1620, cgR_1545, cgR_2104, MetaCyc_GJBE_338_MONOMER